Glyoxylate Metabolism in Megamonas hypermegale DSM 1672
Subsystem of EMBL GEMs Megamonas hypermegale DSM 1672, a genome-scale metabolic model of Megamonas hypermegale DSM 1672. It holds 3 reactions and 2 genes.
The model file names no subsystems; reactions are grouped by the subsystem or pathway that their identifiers have in BiGG, VMH, KEGG or MetaCyc, so a group may be only a fragment of its pathway.

1. Glyoxalate carboligase, EC 4.1.1.47
   2 Glyoxylate + H+ → 2-Hydroxy-3-oxopropanoate + CO2  (cytosol)

2. Glycerate kinase, EC 2.7.1.31
   ATP + (R)-Glycerate → 3-Phospho-D-glycerate + ADP + H+  (cytosol)
   Genes: CKV65_RS01545 [WP_027890609_1]

3. Glycolate dehydrogenase (NAD), EC 1.1.1.79
   Glyoxylate + H+ + NADH → Glycolate + NAD+  (cytosol)
   Genes: WP_027889322.1

Genes: CKV65_RS01545, WP_027889322.1